HOT1A3_annotate_genome_gapfill_model_SEED_model (wosnat/HOT1A3-model): beta-Alanine metabolism
Organism: an organism or community that the file does not name
7 reactions and 15 genes.
The model file names no subsystems; reactions are grouped by the subsystem or pathway that their identifiers have in BiGG, VMH, KEGG or MetaCyc, so a group may be only a fragment of its pathway.

1. 3 Oxopropanoate NAD plus oxidoreductase decarboxylating CoA acetylating (rxn00501_c0), EC 1.2.1.18, 1.2.1.27
   NAD + CoA + 3-Oxopropanoate ⇌ NADH + CO2 + Acetyl-CoA  (cytosol_0)
   Genes: ACZ81_RS16015

2. N-Acetyl-beta-alanine amidohydrolase (rxn00658_c0), EC 3.5.1.21
   H2O + N-Acetyl-beta-alanine ⇌ Acetate + beta-Alanine  (cytosol_0)
   Genes: ACZ81_RS14480 or ACZ81_RS04195

3. 3 aminopropanal NAD plus oxidoreductase (rxn00653_c0), EC 1.2.1.-, 1.2.1.19, 1.2.1.3
   NADH + 2 H+ + beta-Alanine ⇌ H2O + NAD + 3-Aminopropanal  (cytosol_0)
   Genes: ACZ81_RS02375 or ACZ81_RS15990

4. Pantoate beta alanine ligase AMP forming (rxn01791_c0), EC 6.3.2.1
   ATP + beta-Alanine + Pantoate → PPi + AMP + 2 H+ + PAN  (cytosol_0)
   Genes: ACZ81_RS17830

5. rxn02261 (rxn02261_c0), EC 3.1.2.4
   CoA + 2 H+ + Hydracrylic acid ⇌ H2O + 3-Hydroxypropanoyl-CoA  (cytosol_0)
   Genes: ACZ81_RS09960

6. 3-Hydroxypropionyl-CoA hydro-lyase (rxn02181_c0), EC 4.2.1.116, 4.2.1.17
   3-Hydroxypropanoyl-CoA ⇌ H2O + Acrylyl-CoA  (cytosol_0)
   Genes: ACZ81_RS02650 or ACZ81_RS12490 or ACZ81_RS11020 or ACZ81_RS08650 or ACZ81_RS11745 or ACZ81_RS06160 or ACZ81_RS06280

7. beta alanyl CoA ammonia lyase acryloyl CoA forming (rxn02182_c0), EC 4.3.1.6
   beta-Alanyl-CoA ⇌ NH3 + Acrylyl-CoA  (cytosol_0)
   Genes: ACZ81_RS02040